One subsystem of Path2Models BMID000000140784, a genome-scale metabolic model of Bacillus clausii (strain KSM-K16): 4 reactions and 6 genes.
The model assigns no subsystems; reactions are grouped by the KEGG pathway of their KEGG reaction, so a group may be only a fragment of its pathway. Arrows are two-way because the pipeline did not curate directions.

1. octanoyl-[acp]:sulfur sulfurtransferase, EC 2.8.1.8
   2 5'-deoxyadenosine + 2 L-methionine zwitterion + Lipoyl-[acp] <-> 2 S-adenosyl-L-methionine + 2 a sulfur acceptor + octanoyl-[acyl-carrier protein]  (intracellular)
   Genes: ABC2950

2. protein N6-(octanoyl)lysine:sulfur sulfurtransferase, EC 2.8.1.8
   2 5'-deoxyadenosine + 2 L-methionine zwitterion + a [lipoyl-carrier protein] N6-lipoyl-L-lysine <-> 2 S-adenosyl-L-methionine + Protein N6-(octanoyl)lysine + 2 a sulfur acceptor  (intracellular)
   Genes: ABC2950

3. R07771, EC 2.7.7.63
   AMP + a [lipoyl-carrier protein] N6-lipoyl-L-lysine <-> lipoyl-AMP(1-) + apoprotein  (intracellular)
   Genes: ABC1613 or ABC2491

4. ATP:lipoate adenylyltransferase, EC 2.7.7.63
   H(+) + lipoate + ATP <-> diphosphate(3-) + lipoyl-AMP(1-)  (intracellular)
   Genes: ABC1613 or ABC2491 or MetaCyc_GHMP_1676_MONOMER or MetaCyc_GHMP_2561_MONOMER or MetaCyc_GHMP_3989_MONOMER

Genes: ABC2950, ABC1613, ABC2491, MetaCyc_GHMP_1676_MONOMER, MetaCyc_GHMP_2561_MONOMER, MetaCyc_GHMP_3989_MONOMER

Subsystem: Lipoic acid metabolism